Fatty acid elongation in an organism or community that the file does not name
Subsystem of bin16_IDBA_re-assembly_contigs.fa_assembly.RAST.mdl (vicru93/Community-scale-metabolic-modelling-in-AD), a genome-scale metabolic model of an organism or community that the file does not name. It holds 12 reactions and 4 genes.
The model file names no subsystems; reactions are grouped by the subsystem or pathway that their identifiers have in BiGG, VMH, KEGG or MetaCyc, so a group may be only a fragment of its pathway.

reaction | equation | compartment | EC | gene rule | PMID
rxn03248_c0: Hexanoyl-CoA:acetyl-CoA C-acyltransferase | CoA + 3-Oxooctanoyl-CoA => Acetyl-CoA + Hexanoyl-CoA | cytosol | 2.3.1.16 | bin16_IDBA_re-assembly_contigs.fa_assembly.RAST.CDS.234 and bin16_IDBA_re-assembly_contigs.fa_assembly.RAST.CDS.520 | -
rxn00874_c0: butanoyl-CoA:acetyl-CoA C-butanoyltransferase | Acetyl-CoA + Butyryl-CoA <=> CoA + 3-Oxohexanoyl-CoA | cytosol | 2.3.1.9, 2.3.1.16 | (bin16_IDBA_re-assembly_contigs.fa_assembly.RAST.CDS.234 and bin16_IDBA_re-assembly_contigs.fa_assembly.RAST.CDS.520) or (bin16_IDBA_re-assembly_contigs.fa_assembly.RAST.CDS.234 and bin16_IDBA_re-assembly_contigs.fa_assembly.RAST.CDS.520) | -
rxn03245_c0: (S)-Hydroxydecanoyl-CoA hydro-lyase | (S)-Hydroxydecanoyl-CoA <=> H2O + (2E)-Decenoyl-CoA | cytosol | 4.2.1.17, 4.2.1.74 | bin16_IDBA_re-assembly_contigs.fa_assembly.RAST.CDS.1175 and bin16_IDBA_re-assembly_contigs.fa_assembly.RAST.CDS.1175_mRNA | -
rxn02911_c0: (S)-3-Hydroxydodecanoyl-CoA hydro-lyase | (S)-3-Hydroxydodecanoyl-CoA <=> H2O + (2E)-Dodecenoyl-CoA | cytosol | 4.2.1.17, 4.2.1.74 | bin16_IDBA_re-assembly_contigs.fa_assembly.RAST.CDS.1175 and bin16_IDBA_re-assembly_contigs.fa_assembly.RAST.CDS.1175_mRNA | -
rxn03240_c0: (S)-3-Hydroxyhexadecanoyl-CoA hydro-lyase | (S)-3-Hydroxyhexadecanoyl-CoA <=> H2O + (2E)-Hexadecenoyl-CoA | cytosol | 4.2.1.17, 4.2.1.74 | bin16_IDBA_re-assembly_contigs.fa_assembly.RAST.CDS.1175 and bin16_IDBA_re-assembly_contigs.fa_assembly.RAST.CDS.1175_mRNA | -
rxn02680_c0: Octanoyl-CoA:acetyl-CoA C-acyltransferase | CoA + 3-Oxodecanoyl-CoA => Acetyl-CoA + Octanoyl-CoA | cytosol | 2.3.1.16 | bin16_IDBA_re-assembly_contigs.fa_assembly.RAST.CDS.234 and bin16_IDBA_re-assembly_contigs.fa_assembly.RAST.CDS.520 | -
rxn02804_c0: myristoyl-CoA:acetylCoA C-myristoyltransferase | CoA + 3-Oxopalmitoyl-CoA => Acetyl-CoA + Myristoyl-CoA | cytosol | 2.3.1.155, 2.3.1.16 | bin16_IDBA_re-assembly_contigs.fa_assembly.RAST.CDS.234 and bin16_IDBA_re-assembly_contigs.fa_assembly.RAST.CDS.520 | -
rxn03247_c0: (S)-Hydroxyoctanoyl-CoA hydro-lyase | (S)-Hydroxyoctanoyl-CoA <=> H2O + (2E)-Octenoyl-CoA | cytosol | 4.2.1.17, 4.2.1.74 | bin16_IDBA_re-assembly_contigs.fa_assembly.RAST.CDS.1175 and bin16_IDBA_re-assembly_contigs.fa_assembly.RAST.CDS.1175_mRNA | -
rxn03243_c0: Decanoyl-CoA:acetyl-CoA C-acyltransferase | CoA + 3-Oxododecanoyl-CoA => Acetyl-CoA + Decanoyl-CoA | cytosol | 2.3.1.16 | bin16_IDBA_re-assembly_contigs.fa_assembly.RAST.CDS.234 and bin16_IDBA_re-assembly_contigs.fa_assembly.RAST.CDS.520 | -
rxn03241_c0: (S)-3-Hydroxytetradecanoyl-CoA hydro-lyase | (S)-3-Hydroxytetradecanoyl-CoA <=> H2O + (2E)-Tetradecenoyl-CoA | cytosol | 4.2.1.17, 4.2.1.74 | bin16_IDBA_re-assembly_contigs.fa_assembly.RAST.CDS.1175 and bin16_IDBA_re-assembly_contigs.fa_assembly.RAST.CDS.1175_mRNA | -
rxn03250_c0: (S)-Hydroxyhexanoyl-CoA hydro-lyase | (S)-Hydroxyhexanoyl-CoA <=> H2O + (2E)-Hexenoyl-CoA | cytosol | 4.2.1.-, 4.2.1.74, 4.2.1.17 | bin16_IDBA_re-assembly_contigs.fa_assembly.RAST.CDS.1175 and bin16_IDBA_re-assembly_contigs.fa_assembly.RAST.CDS.1175_mRNA | -
rxn06510_c0: Lauroyl-CoA:acetyl-CoA C-acyltransferase | CoA + 3-Oxotetradecanoyl-CoA => Acetyl-CoA + Lauroyl-CoA | cytosol | 2.3.1.16 | bin16_IDBA_re-assembly_contigs.fa_assembly.RAST.CDS.234 and bin16_IDBA_re-assembly_contigs.fa_assembly.RAST.CDS.520 | -